One subsystem of Caccovivens_sp930979925_corn_gapFilled_adapted (ParkinsonLab/Chicken_microbiome), a genome-scale metabolic model of an organism or community that the file does not name: 4 reactions.
The model file names no subsystems; reactions are grouped by the subsystem or pathway that their identifiers have in BiGG, VMH, KEGG or MetaCyc, so a group may be only a fragment of its pathway.

reaction | equation | compartment | EC | gene rule | PMID
Nicotinate D-ribonucleotide:diphosphate phosphoribosyltransferase | PRPP + Niacin => PPi + Nicotinate ribonucleotide | cytosol | 2.4.2.11 | - | -
ATP:nicotinamide-nucleotide adenylyltransferase | ATP + Nicotinate ribonucleotide <=> PPi + Deamido-NAD | cytosol | 2.7.7.18 | - | -
deamido-NAD+:ammonia ligase (AMP-forming) | ATP + NH3 + Deamido-NAD => AMP + 2 H+ + PPi + NAD | cytosol | 6.3.1.5, 6.3.5.1 | - | -
Nicotinate-nucleotide:pyrophosphate phosphoribosyltransferase (carboxylating) | H+ + PRPP + Quinolinate => PPi + CO2 + Nicotinate ribonucleotide | cytosol | 2.4.2.19 | - | -

Subsystem: Nicotinate and nicotinamide metabolism